Path2Models BMID000000140341: Riboflavin metabolism
Organism: Yersinia pestis biovar Microtus str. 91001
12 reactions and 9 genes.
The model assigns no subsystems; reactions are grouped by the KEGG pathway of their KEGG reaction, so a group may be only a fragment of its pathway. Arrows are two-way because the pipeline did not curate directions.

reaction | equation | compartment | EC | gene rule | PMID
ATP:FMN adenylyltransferase | H(+) + ATP + flavin mononucleotide <-> diphosphate(3-) + FAD | intracellular | 2.7.7.2 | YP_3706 | -
GTP 7,8-8,9-dihydrolase (diphosphate-forming) | 3 H2O + GTP <-> 2 H(+) + diphosphate(3-) + formate + 2,5-diamino-4-hydroxy-6-(5-phosphonatoribosylamino)pyrimidine(3-) | intracellular | 3.5.4.25 | YP_2020 | -
2,5-Diamino-6-hydroxy-4-(5-phosphoribosylamino)-pyrimidine 2-aminohydrolase | H(+) + H2O + 2,5-diamino-4-hydroxy-6-(5-phosphonatoribosylamino)pyrimidine(3-) <-> NH4(+) + 5-amino-6-(5-phospho-D-ribosylamino)uracil | intracellular | 3.5.4.26 | YP_0748 | -
5-amino-6-(5-phosphoribitylamino)uracil:NADP+ 1'-oxidoreductase | H(+) + 5-amino-6-(5-phospho-D-ribosylamino)uracil + NADPH <-> 5-amino-6-(5-phospho-D-ribitylamino)uracil + NADP(+) | intracellular | 1.1.1.193 | YP_0748 | -
FMNH2:NADP+ oxidoreductase | 2 H(+) + flavin mononucleotide + NADPH <-> FMNH2 + NADP(+) | intracellular | 1.5.1.-, 1.5.1.29, 1.5.1.38, 1.5.1.39 | YP_3924 or YP_3280 | -
FMNH2:NAD+ oxidoreductase | 2 H(+) + NADH(2-) + flavin mononucleotide <-> FMNH2 + NAD(+) | intracellular | 1.5.1.-, 1.5.1.29, 1.5.1.39, 1.5.1.41, 1.5.1.42 | YP_3280 or YP_3924 | -
D-ribulose 5-phosphate formate-lyase (L-3,4-dihydroxybutan-2-one 4-phosphate-forming) | H(+) + 1-deoxy-L-glycero-tetrulose 4-phosphate + formate <-> D-ribulose 5-phosphate(2-) | intracellular | 4.1.99.12 | YP_2973 | -
riboflavin-5-phosphate phosphohydrolase (acid optimum) | H2O + flavin mononucleotide <-> riboflavin + phosphate | intracellular | 3.1.3.-, 3.1.3.2 | YP_1778 | -
ATP:riboflavin 5'-phosphotransferase | H(+) + flavin mononucleotide + ADP <-> riboflavin + ATP | intracellular | 2.7.1.26 | YP_3706 | -
6,7-Dimethyl-8-(1-D-ribityl)lumazine:6,7-dimethyl-8-(1-D-ribityl)lumazine 2,3-butanediyltransferase | H(+) + riboflavin + 5-amino-6-(D-ribitylamino)uracil <-> H(+) + 2 6,7-dimethyl-8-(1-D-ribityl)lumazine | intracellular | 2.5.1.9 | YP_2177 | -
5-amino-6-(D-ribitylamino)uracil butanedionetransferase | H(+) + 6,7-dimethyl-8-(1-D-ribityl)lumazine + 2 H2O + phosphate <-> H(+) + 1-deoxy-L-glycero-tetrulose 4-phosphate + 5-amino-6-(D-ribitylamino)uracil | intracellular | 2.5.1.78, 2.5.1.9 | YP_0749 | -
CTP:riboflavin 5'-phosphotransferase | H(+) + CDP + flavin mononucleotide <-> riboflavin + CTP(3-) | intracellular | 2.7.1.161 | YP_3706 | -

Genes: YP_2973, YP_3706, YP_1778, YP_2020, YP_0748, YP_0749, YP_2177, YP_3924, YP_3280